Nicotinate and nicotinamide metabolism in Lactobacillus casei (strain BL23)
Subsystem of Path2Models BMID000000140353, a genome-scale metabolic model of Lactobacillus casei (strain BL23). It holds 17 reactions and 16 genes.
The model assigns no subsystems; reactions are grouped by the KEGG pathway of their KEGG reaction, so a group may be only a fragment of its pathway. Arrows are two-way because the pipeline did not curate directions.

reaction | equation | compartment | EC | gene rule | PMID
MNXR55085_i: L-aspartate:oxygen oxidoreductase | H(+) + hydrogen peroxide + Iminoaspartate ⇌ dioxygen + L-aspartate(1-) | intracellular | 1.4.3.16 | MetaCyc_GCHL_335_MONOMER | -
MNXR55871_i: glycerone phosphate:iminosuccinate alkyltransferase (cyclizing) | Iminoaspartate + glycerone phosphate ⇌ 2 H2O + quinolinate(2-) + phosphate | intracellular | 2.5.1.72 | - | -
MNXR55770_i: Nicotinate-nucleotide:pyrophosphate phosphoribosyltransferase (carboxylating) | 2 H(+) + 5-phosphoribosyl diphosphate + quinolinate(2-) ⇌ diphosphate(3-) + CO(2) + nicotinate beta-D-ribonucleotide | intracellular | 2.4.2.19 | - | -
MNXR3836_i: ATP:nicotinamide-nucleotide adenylyltransferase | H(+) + nicotinate beta-D-ribonucleotide + ATP ⇌ diphosphate(3-) + deamido-NAD(2-) | intracellular | 2.7.7.1, 2.7.7.18 | LCABL_19060 or MetaCyc_GCHL_1733_MONOMER or MetaCyc_GCHL_1883_MONOMER or MetaCyc_GCHL_2890_MONOMER | -
MNXR3769_i: deamido-NAD+:ammonia ligase (AMP-forming) | H(+) + diphosphate(3-) + AMP + NAD(+) ⇌ NH4(+) + ATP + deamido-NAD(2-) | intracellular | 6.3.1.5, 6.3.5.1 | LCABL_20240 or MetaCyc_GCHL_1999_MONOMER | -
MNXR33034_i: Deamido-NAD+:L-glutamine amido-ligase (AMP-forming) | H2O + ATP + deamido-NAD(2-) + L-glutamine zwitterion ⇌ H(+) + diphosphate(3-) + AMP + NAD(+) + L-glutamate | intracellular | 6.3.1.5, 6.3.5.1 | LCABL_20240 or MetaCyc_GCHL_1999_MONOMER | -
MNXR3827_i: ATP:nicotinamide-nucleotide adenylyltransferase | H(+) + ATP + beta-nicotinamide D-ribonucleotide ⇌ diphosphate(3-) + NAD(+) | intracellular | 2.7.7.1, 2.7.7.18 | LCABL_19060 | -
MNXR3759_i: ATP:NAD+ 2'-phosphotransferase | H(+) + NADP(+) + ADP ⇌ ATP + NAD(+) | intracellular | 2.7.1.23 | LCABL_10160 or MetaCyc_GCHL_997_MONOMER | -
MNXR3771_i: NADPH:NAD+ oxidoreductase | NADPH + NAD(+) ⇌ NADH(2-) + NADP(+) | intracellular | 1.6.1.1, 1.6.1.2 | LCABL_10160 | -
MNXR3760_i: NAD nucleosidase, mitochondrial | H2O + NAD(+) ⇌ H(+) + nicotinamide + ADP-D-ribose | intracellular | 3.2.2.5, 3.2.2.6, 3.5.1.- | - | -
MNXR4360_i: N-Ribosylnicotinamide:orthophosphate ribosyltransferase | H(+) + nicotinamide + alpha-D-ribose 1-phosphate(2-) ⇌ beta-nicotinamide D-riboside + phosphate | intracellular | 2.4.2.1 | LCABL_02760 | -
MNXR3835_i: Nicotinamide amidohydrolase | H2O + nicotinamide ⇌ NH4(+) + nicotinate | intracellular | 3.5.1.19 | MetaCyc_GCHL_2990_MONOMER or MetaCyc_GCHL_2932_MONOMER | -
MNXR3856_i: Nicotinate D-ribonucleoside:orthophosphate ribosyltransferase | H(+) + nicotinate + alpha-D-ribose 1-phosphate(2-) ⇌ beta-D-ribosylnicotinate + phosphate | intracellular | 2.4.2.1 | LCABL_02760 | -
MNXR55749_i: Nicotinate D-ribonucleotide:diphosphate phosphoribosyltransferase | H(+) + nicotinate + 5-phosphoribosyl diphosphate ⇌ diphosphate(3-) + nicotinate beta-D-ribonucleotide | intracellular | 2.4.2.11 | LCABL_20260 or LCABL_29670 or MetaCyc_GCHL_2001_MONOMER or MetaCyc_GCHL_2931_MONOMER | -
MNXR3828_i: Nicotinamide-D-ribonucleotide amidohydrolase | H2O + beta-nicotinamide D-ribonucleotide ⇌ NH4(+) + nicotinate beta-D-ribonucleotide | intracellular | 3.5.1.42 | - | -
MNXR55768_i: Nicotinamide D-ribonucleotide phosphoribohydrolase | H2O + beta-nicotinamide D-ribonucleotide ⇌ H(+) + nicotinamide + D-ribose 5-phosphate | intracellular | 3.2.2.14 | - | -
MNXR3745_i: NAD+ phosphohydrolase | H2O + NAD(+) ⇌ 2 H(+) + AMP + beta-nicotinamide D-ribonucleotide | intracellular | 3.6.1.22, 3.6.1.9, 6.5.1.2 | - | -

Genes: LCABL_02760, LCABL_19060, MetaCyc_GCHL_1733_MONOMER, MetaCyc_GCHL_1883_MONOMER, MetaCyc_GCHL_2890_MONOMER, LCABL_20240, MetaCyc_GCHL_1999_MONOMER, LCABL_20260, LCABL_29670, MetaCyc_GCHL_2001_MONOMER, MetaCyc_GCHL_2931_MONOMER, LCABL_10160, MetaCyc_GCHL_997_MONOMER, MetaCyc_GCHL_335_MONOMER, MetaCyc_GCHL_2990_MONOMER, MetaCyc_GCHL_2932_MONOMER